One subsystem of KBase model GCF_000143145.1, a genome-scale metabolic model of Hyphomicrobium denitrificans ATCC 51888: 3 reactions and 3 genes.
The model file names no subsystems; reactions are grouped by the subsystem or pathway that their identifiers have in BiGG, VMH, KEGG or MetaCyc, so a group may be only a fragment of its pathway.

1. Geranylgeranyl-diphosphate:geranylgeranyl-diphosphate geranylgeranyltransferase, EC 2.5.1.32, 2.5.1.99
   2 Geranylgeranyl diphosphate -> PPi + H+ + Prephytoene diphosphate  (cytosol)
   Genes: HDEN_RS06280 and HDEN_RS02330 and HDEN_RS02325

2. prephytoene diphosphate:geranylgeranyl-diphosphate geranylgeranyltransferase, EC 2.5.1.32
   Prephytoene diphosphate -> PPi + H+ + 15-cis-Phytoene  (cytosol)
   Genes: HDEN_RS06280 and HDEN_RS02330 and HDEN_RS02325

3. prephytoene diphosphate:geranylgeranyl-diphosphate geranylgeranyltransferase, EC 2.5.1.32
   Prephytoene diphosphate -> PPi + H+ + Phytoene  (cytosol)
   Genes: HDEN_RS06280 and HDEN_RS02330 and HDEN_RS02325

Genes: HDEN_RS06280, HDEN_RS02330, HDEN_RS02325

Subsystem: Carotenoid biosynthesis